One subsystem of Gut microbiome atlas model msp_1168, a genome-scale metabolic model of Peptoniphilus harei (metagenomic species pangenome msp_1168): 4 reactions.
The model file names no subsystems; reactions are grouped by the subsystem or pathway that their identifiers have in BiGG, VMH, KEGG or MetaCyc, so a group may be only a fragment of its pathway.

1. Aldehyde:NAD+ oxidoreductase, EC 1.2.1.3
   H2O + NAD + Perillaldehyde → NADH + 2 H+ + Perillic acid  (cytosol)

2. cis-2-Methyl-5-isopropylhexa-2,5-dienoyl-CoA hydro-lyase, EC 4.2.1.17
   H2O + cis-2-Methyl-5-isopropylhexa-2,5-dienoyl-CoA ⇌ 3-Hydroxy-2,6-dimethyl-5-methylene-heptanoyl-CoA  (cytosol)

3. trans-2-Methyl-5-isopropylhexa-2,5-dienoyl-CoA hydro-lyase, EC 4.2.1.17
   H2O + trans-2-Methyl-5-isopropylhexa-2,5-dienoyl-CoA ⇌ 3-Hydroxy-2,6-dimethyl-5-methylene-heptanoyl-CoA  (cytosol)

4. 4-isopropenyl-7-methyloxepan-2-one lactonohydrolase, EC 3.1.1.83
   H2O + (4S,7R)-4-Isopropenyl-7-methyl-2-oxo-oxepanone → (3S)-6-Hydroxy-3-isopropenyl-heptanoate  (cytosol)

Subsystem: Limonene and pinene degradation